# Cardiolipin Biosynthesis CL(16:1(9Z)/14:0(3-OH)/16:1(9Z)/14:0(3-OH)) (SMP0669205)

Organism: Escherichia coli (strain ATCC 8739 / DSM 1576 / Crooks)
Category: Metabolite Pathway / Metabolic
Propagated by homology from SMP0641442

## Description
Phospholipids are membrane components in E. coli. The major phospholipids of E. coli are phosphatidylethanolamine, phosphatidylglycerol, and cardiolipin. All phospholipids contain sn-glycerol-3-phosphate esterified with fatty acids at the sn-1 and sn-2 positions. The reaction starts from a glycerone phosphate (dihydroxyacetone phosphate) produced in glycolysis. The glycerone phosphate is transformed into an sn-glycerol 3-phosphate (glycerol 3 phosphate) by NADPH-driven glycerol-3-phosphate dehydrogenase. sn-Glycerol 3-phosphate is transformed to a 1-acyl-sn-glycerol 3-phosphate (lysophosphatidic acid). This can be achieved by an sn-glycerol-3-phosphate acyltransferase that interacts either with a long-chain acyl-CoA or with an acyl-[acp]. The 1-acyl-sn-glycerol 3-phosphate is transformed into a 1,2-diacyl-sn-glycerol 3-phosphate (phosphatidic acid) through a 1-acylglycerol-3-phosphate O-acyltransferase. This compound is then converted into a CPD-diacylglycerol through a CTP phosphatidate cytididyltransferase. CPD-diacylglycerol can be transformed either into an L-1-phosphatidylserine or an L-1-phosphatidylglycerol-phosphate through a phosphatidylserine synthase or a phosphatidylglycerophosphate synthase, respectively. The L-1-phosphatidylserine transforms into L-1-phosphatidylethanolamine through a phosphatidylserine decarboxylase. On the other hand, L-1-phosphatidylglycerol-phosphate gets transformed into an L-1-phosphatidyl-glycerol through a phosphatidylglycerophosphatase. These 2 products combine to produce a cardiolipin and an ethanolamine. The L-1 phosphatidyl-glycerol can also interact with cardiolipin synthase resulting in a glycerol and a cardiolipin.

## References
PMID 8041620, PMID 9278503, PMID 16738553, PMID 10074094, PMID 6251087, PMID 6997313, PMID 1557036, PMID 2995358